A KEGG organism pathway
Organism: Leptospira borgpetersenii JB197 (Prokaryotes > Bacteria > Spirochaetota > Leptospira)
Derived from the reference map by orthology, which does not show that the pathway is active here.

Interactions and regulation (reference wiring, genes placed by orthology)
Key: -> activation, -| inhibition, => induced expression, =| repressed expression, --- binding, -+- dissociation, ..> indirect effect, -/- lost interaction, ... state change.
beta-Lactam antibiotics -| LBJ_0283 [mrcA]/LBJ_2126 [mrcA]; LBJ_1738 [mrdA]; the complex of LBJ_0257 [acrB]/LBJ_0261 [acrB] + LBJ_0262 [tolC] group (LBJ_0262 [tolC], LBJ_2089 [tolC], LBJ_2275 [tolC], LBJ_2313 [tolC])

Genes
LBJ_1080: Beta-glucosidase-related glycosidase [K01207; EC 3.2.1.52]
LBJ_0257: Efflux pump, AcrB family [K18138]
LBJ_0261: Efflux pump, AcrB family [K18138]
LBJ_0262: TolC family protein [K12340]
LBJ_2089: TolC-like outer membrane protein [K12340]
LBJ_2275: TolC-like protein [K12340]
LBJ_2313: TolC-like outer membrane efflux protein [K12340]
LBJ_0283: Membrane carboxypeptidase/Penicillin-binding protein [K05366; EC 2.4.99.28, 3.4.16.4]
LBJ_2126: Membrane carboxypeptidase/penicillin-binding protein 1 [K05366; EC 2.4.99.28, 3.4.16.4]
LBJ_1738: Cell division protein FtsI/penicillin-binding protein [K05515; EC 3.4.16.4]

This pathway is beta-Lactam resistance - Leptospira borgpetersenii JB197.
KEGG pathway lbj01501
Class: Human Diseases > Drug resistance: antimicrobial

The beta-lactam antibiotics are the most widely used group of antibiotics, which exert their effect by interfering with the structural crosslinking of peptidoglycans in bacterial cell walls. Over the past decades, a rapid increase in the number of beta-lactam-resistant clinical isolates is observed. Bacterial resistance to beta-lactam antibiotics can be achieved by any of the following strategies: producing inactivating enzymes called beta-lactamases, altering the beta-lactam targets of penicillin-binding proteins (PBPs), reducing transport of beta-lactams into the periplasmic space via changes in porins, and using the mechanisms for exclusion of beta-lactams by way of efflux pumps. Resistance may result from intrinsic properties of organisms, through gene mutations, and through plasmid- and transposon-specified genes.
